O-Antigen nucleotide sugar biosynthesis - Mycobacterium tuberculosis Beijing/NITR203
KEGG pathway mtj00541
Organism: Mycobacterium tuberculosis Beijing/NITR203 (Prokaryotes > Bacteria > Actinomycetota > Mycobacterium)
Genes are placed on KEGG's reference pathway by orthology. The organism may not use every step.
Class: Metabolism > Glycan biosynthesis and metabolism

[dTDP-L-Rha biosynthesis, Glc-1P => dTDP-L-Rha (module M00793, complete in this genome)]
1. D-Glucose 1-phosphate => dTDP-glucose. dTTP + D-Glucose 1-phosphate <=> Diphosphate + dTDP-glucose (R02328, EC 2.7.7.24). Catalysed by glucose-1-phosphate thymidylyltransferase: J112_01800.
2. dTDP-glucose => dTDP-4-oxo-6-deoxy-D-glucose. dTDP-glucose <=> dTDP-4-oxo-6-deoxy-D-glucose + H2O (R06513, EC 4.2.1.46). Catalysed by dTDP-glucose 4,6-dehydratase: J112_20345, J112_18635.
3. dTDP-4-oxo-6-deoxy-D-glucose <=> dTDP-4-dehydro-beta-L-rhamnose (R06514, EC 5.1.3.13). Catalysed by dTDP-4-dehydrorhamnose 3,5-epimerase: J112_18640.
4. dTDP-4-dehydro-beta-L-rhamnose => dTDP-L-rhamnose. dTDP-L-rhamnose + NADP+ <=> dTDP-4-dehydro-beta-L-rhamnose + NADPH + H+ (R02777, EC 1.1.1.133). Catalysed by dTDP-4-dehydrorhamnose reductase: J112_17560.

[GDP-D-Rha biosynthesis, GDP-Man => GDP-D-Rha (module M01018, complete in this genome)]
1. GDP-mannose => GDP-4-dehydro-6-deoxy-D-mannose. GDP-mannose <=> GDP-4-dehydro-6-deoxy-D-mannose + H2O (R00888, EC 4.2.1.47). Catalysed by GDPmannose 4,6-dehydratase: J112_08120.
2. GDP-4-dehydro-6-deoxy-D-mannose => GDP-6-deoxy-D-mannose. GDP-6-deoxy-D-mannose + NAD+ <=> GDP-4-dehydro-6-deoxy-D-mannose + NADH + H+ (R03397, EC 1.1.1.281). Catalysed by GDP-4-dehydro-6-deoxy-D-mannose reductase: J112_00620. Alternatively: GDP-6-deoxy-D-mannose + NADP+ <=> GDP-4-dehydro-6-deoxy-D-mannose + NADPH + H+ (R03399, EC 1.1.1.281). Catalysed by GDP-4-dehydro-6-deoxy-D-mannose reductase: J112_00620.

[Further reactions]
UDP-glucose => UDP-glucuronate. UDP-glucose + H2O + 2 NAD+ <=> UDP-glucuronate + 2 NADH + 2 H+ (R00286, EC 1.1.1.22). Catalysed by UDPglucose 6-dehydrogenase: J112_01745.
GDP-4-dehydro-6-deoxy-D-mannose => GDP-L-fucose. GDP-L-fucose + NADP+ <=> GDP-4-dehydro-6-deoxy-D-mannose + NADPH + H+ (R05692, EC 1.1.1.271). Catalysed by GDP-L-fucose synthase: J112_08125.
D-Glucose 1-phosphate <=> UDP-glucose. UTP + D-Glucose 1-phosphate <=> Diphosphate + UDP-glucose (R00289, EC 2.7.7.9). Catalysed by UTP--glucose-1-phosphate uridylyltransferase: J112_05360.
N-Acetyl-alpha-D-glucosamine 1-phosphate => UDP-N-acetyl-alpha-D-glucosamine. UTP + N-Acetyl-alpha-D-glucosamine 1-phosphate <=> Diphosphate + UDP-N-acetyl-alpha-D-glucosamine (R00416, EC 2.7.7.23). Catalysed by bifunctional UDP-N-acetylglucosamine pyrophosphorylase / glucosamine-1-phosphate N-acetyltransferase: glmU (J112_05490).

[Other genes on the map]
J112_19535: UDP-glucose 4-epimerase galE1 [K01784; EC 5.1.3.2]
J112_02685: UDP-glucose 4-epimerase [K01784; EC 5.1.3.2]
J112_18650: dTDP-glucose-4,6-dehydratase-like protein [K01784; EC 5.1.3.2]
J112_20475: UDP-galactopyranose mutase [K01854; EC 5.4.99.9]
J112_17490: mannose-6-phosphate isomerase [K01809; EC 5.3.1.8]
J112_17770: phosphomannomutase [K01840; EC 5.4.2.8]
manB (J112_17500): phosphomannomutase/phosphoglucomutase [K01840; EC 5.4.2.8]

[Modules complete in this genome]
dTDP-L-Rha biosynthesis, Glc-1P => dTDP-L-Rha (M00793)
GDP-L-Fuc biosynthesis, GDP-Man => GDP-L-Fuc (M01016)
GDP-D-Rha biosynthesis, GDP-Man => GDP-D-Rha (M01018)
